3-hydroxypropanoate/4-hydroxybutanate cycle in an organism or community that the file does not name
Subsystem of filtered-Reactions.tbl (DriesClose/Validation-PaRMMoSaHN), a genome-scale metabolic model of an organism or community that the file does not name. It holds 26 reactions and 8 genes.

reaction | equation | compartment | EC | gene rule | PMID
rxn00178_c0: Acetyl-CoA:acetyl-CoA C-acetyltransferase | 2 Acetyl-CoA <=> CoA + Acetoacetyl-CoA | cytosol | 2.3.1.16, 2.3.1.9 | HFBJIN_02335 or HFBJIN_18645 | -
rxn01451_c0: (S)-3-Hydroxybutanoyl-CoA:NAD+ oxidoreductase | NAD + (S)-3-Hydroxybutyryl-CoA <=> H+ + NADH + Acetoacetyl-CoA | cytosol | 1.1.1.35 | HFBJIN_01740 | -
rxn00874_c0: butanoyl-CoA:acetyl-CoA C-butanoyltransferase | Acetyl-CoA + Butyryl-CoA <=> CoA + 3-Oxohexanoyl-CoA | cytosol | 2.3.1.9, 2.3.1.16 | HFBJIN_02335 or HFBJIN_18645 | -
rxn03249_c0: (S)-Hydroxyhexanoyl-CoA:NAD+ oxidoreductase | NAD + (S)-Hydroxyhexanoyl-CoA <=> H+ + NADH + 3-Oxohexanoyl-CoA | cytosol | 1.1.1.35 | HFBJIN_01740 | -
rxn03239_c0: (S)-3-Hydroxyhexadecanoyl-CoA:NAD+ oxidoreductase | NAD + (S)-3-Hydroxyhexadecanoyl-CoA <=> H+ + NADH + 3-Oxopalmitoyl-CoA | cytosol | 1.1.1.35 | HFBJIN_01740 | -
rxn03242_c0: (S)-3-Hydroxydodecanoyl-CoA:NAD+ oxidoreductase | NAD + (S)-3-Hydroxydodecanoyl-CoA <=> H+ + NADH + 3-Oxododecanoyl-CoA | cytosol | 1.1.1.35 | HFBJIN_01740 | -
rxn03244_c0: (S)-Hydroxydecanoyl-CoA:NAD+ oxidoreductase | NAD + (S)-Hydroxydecanoyl-CoA <=> H+ + NADH + 3-Oxodecanoyl-CoA | cytosol | 1.1.1.35 | HFBJIN_01740 | -
rxn03246_c0: (S)-Hydroxyoctanoyl-CoA:NAD+ oxidoreductase | NAD + (S)-Hydroxyoctanoyl-CoA <=> H+ + NADH + 3-Oxooctanoyl-CoA | cytosol | 1.1.1.35 | HFBJIN_01740 | -
rxn03287_c0: 3alpha,7alpha,24-trihydroxy-5beta-cholestanoyl-CoA:NAD+ oxidoreductase | NAD + 3alpha,7alpha,24-Trihydroxy-5beta-cholestanoyl-CoA <=> H+ + NADH + 3alpha,7alpha-Dihydroxy-5beta-24-oxocholestanoyl-CoA | cytosol | 1.1.1.35 | HFBJIN_01740 | -
rxn03289_c0: 3alpha,7alpha,12alpha,24-tetrahydroxy-5beta-cholestanoyl-CoA:NAD+ oxidoreductase | NAD + 3alpha,7alpha,12alpha,24-Tetrahydroxy-5beta-cholestanoyl-CoA <=> H+ + NADH + 3alpha,7alpha,12alpha-Trihydroxy-5beta-24-oxocholestanoyl-CoA | cytosol | 1.1.1.35 | HFBJIN_01740 | -
rxn15495_c0: 3alpha,7alpha,12alpha,24-tetrahydroxy-5beta-cholestanoyl-CoA:NAD+ oxidoreductase | NAD + (24R,25R)-3alpha,7alpha,12alpha,24-Tetrahydroxy-5beta-cholestan-26- oyl-CoA <=> H+ + NADH + 3alpha,7alpha,12alpha-Trihydroxy-5beta-24-oxocholestanoyl-CoA | cytosol | 1.1.1.35 | HFBJIN_01740 | -
rxn03642_c0: 4-hydroxybutanoyl-CoA hydro-lyase | 4-Hydroxybutyryl-CoA => H2O + 3-Butenoyl-CoA | cytosol | 4.2.1.120 | HFBJIN_10925 | -
rxn03860_c0: (3S)-3-Hydroxyacyl-CoA:NAD+ oxidoreductase | NAD + (Hydroxymethylphenyl)succinyl-CoA <=> H+ + NADH + Benzoylsuccinyl-CoA | cytosol | 1.1.1.35 | HFBJIN_01740 | -
rxn04750_c0: (S)-3-hydroxyacyl-CoA:NAD+ oxidoreductase | H+ + NADH + 3-Oxoadipyl-CoA => NAD + (3S)-3-Hydroxyadipyl-CoA | cytosol | 1.1.1.35 | HFBJIN_01740 | -
rxn05321_c0: Acetyl-CoA carbon-dioxide ligase | Acetyl-CoA + carboxybiotin => Malonyl-CoA + BIOT | cytosol | 2.1.3.15 | HFBJIN_05850 | -
rxn06037_c0: (3S)-3-Hydroxyacyl-CoA:NAD+ oxidoreductase | NAD + (S)-3-Hydroxyacyl-CoA <=> H+ + NADH + 3-Oxoacyl-CoA | cytosol | 1.1.1.35 | HFBJIN_01740 | -
rxn06777_c0: (S)-3-Hydroxytetradecanoyl-CoA:NAD+ oxidoreductase | H+ + NADH + 3-Oxotetradecanoyl-CoA => NAD + (S)-3-Hydroxytetradecanoyl-CoA | cytosol | 1.1.1.35 | HFBJIN_01740 | -
rxn07680_c0: rxn07680 | NAD + 3-Hydroxy-OPC8-CoA <=> H+ + NADH + 3-Oxo-OPC8-CoA | cytosol | 1.1.1.35 | HFBJIN_01740 | -
rxn07684_c0: rxn07684 | NAD + 3-Hydroxy-OPC6-CoA <=> H+ + NADH + 3-Oxo-OPC6-CoA | cytosol | 1.1.1.35 | HFBJIN_01740 | -
rxn07688_c0: rxn07688 | NAD + 3-Hydroxy-OPC4-CoA <=> H+ + NADH + 3-Oxo-OPC4-CoA | cytosol | 1.1.1.35 | HFBJIN_01740 | -
rxn07883_c0: 3-hydroxy-5-methylhex-4-enoyl-CoA:NAD+ oxidoreductase | NAD + 3-Hydroxy-5-methylhex-4-enoyl-CoA <=> H+ + NADH + 5-Methyl-3-oxo-4-hexenoyl-CoA | cytosol | 1.1.1.35 | HFBJIN_01740 | -
rxn08700_c0: 3-hydroxyacyl-CoA dehydrogenase (3-oxooctadecanoyl-CoA) | NAD + (S)-3-Hydroxyoctadecanoyl-CoA => H+ + NADH + 3-Oxostearoyl-CoA | cytosol | 1.1.1.35 | HFBJIN_01740 | -
rxn15510_c0: 3-Hydroxy-2-methylpropanoate:NAD+ oxidoreductase | NAD + (2R)-3-hydroxy-2-methylpropanoate <=> H+ + NADH + (2S)-2-methyl-3-oxopropanoate | cytosol | 1.1.1.35 | HFBJIN_01740 | -
rxn43573_c0: 4-hydroxybutanoyl-CoA dehydratase | 4-Hydroxybutyryl-CoA => H2O + Crotonyl-CoA | cytosol | 4.2.1.120 | HFBJIN_10925 | -
rxn06672_c0: biotin-carboxyl-carrier-protein:carbon-dioxide ligase (ADP-forming) | ATP + H2CO3 + Holo-[carboxylase] => Phosphate + H+ + ADP + Carboxybiotin-carboxyl-carrier protein | cytosol | 6.3.4.14 | HFBJIN_05845 or HFBJIN_14235 or HFBJIN_25400 | -
rxn06673_c0: Acetyl-CoA:carbon-dioxide ligase (ADP-forming) | Acetyl-CoA + Carboxybiotin-carboxyl-carrier protein => Malonyl-CoA + Holo-[carboxylase] | cytosol | 2.1.3.15 | HFBJIN_05850 | -